model_spneumoniaeR6 (BioSystemsUM/biomeneco): D-Alanine metabolism
Organism: an organism or community that the file does not name
3 reactions and 3 genes.

- L-Alanine <-> D-Alanine in the inlasmic. L-Alanine<=>D-Alanine (EC 5.1.1.1), encoded by alr.
- 2 D-Alanine + ATP -> Orthophosphate + ADP + D-Alanyl-D-alanine in the inlasmic. ATP+2D-Alanine=>ADP+Orthophosphate+D-Alanyl-D-alanine (EC 6.3.2.4), encoded by ddl.
- 2-Oxoglutarate + D-Alanine -> Pyruvate + D-Glutamate in the inlasmic. D-Alanine+2-Oxoglutarate=>Pyruvate+D-Glutamate (EC 2.6.1.21), encoded by spr1818.

Genes: ddl, alr, spr1818